TBhypo680 (celawson87/reverseEcology): Alanine, aspartate and glutamate metabolism
Organism: an organism or community that the file does not name
9 reactions and 10 genes.
The model file names no subsystems; reactions are grouped by the subsystem or pathway that their identifiers have in BiGG, VMH, KEGG or MetaCyc, so a group may be only a fragment of its pathway.

- H2O + O2 + L-Aspartate => NH3 + H2O2 + Oxaloacetate in the cytosol. L-Aspartic acid:oxygen oxidoreductase (deaminating) (EC 1.4.3.16, 1.4.3.2), encoded by TBhypo680_CDS_1113.
- 2-Oxoglutarate + L-Aspartate <=> L-Glutamate + Oxaloacetate in the cytosol. L-Aspartate:2-oxoglutarate aminotransferase (EC 2.6.1.1), encoded by TBhypo680_CDS_513.
- ATP + NH3 + L-Glutamate => ADP + Phosphate + L-Glutamine + H+ in the cytosol. L-Glutamate:ammonia ligase (ADP-forming) (EC 6.3.1.2), encoded by TBhypo680_CDS_103.
- NADP + 2 L-Glutamate <=> NADPH + 2-Oxoglutarate + L-Glutamine + H+ in the cytosol. L-Glutamate:NADP+ oxidoreductase (transaminating) (EC 1.4.1.13), encoded by TBhypo680_CDS_1029 and (TBhypo680_CDS_1031 or TBhypo680_CDS_1030).
- H2O + NADP + L-Glutamate <=> NADPH + NH3 + 2-Oxoglutarate + H+ in the cytosol. L-Glutamate:NADP+ oxidoreductase (deaminating) (EC 1.4.1.3, 1.4.1.4), encoded by TBhypo680_CDS_1080.
- 2-Oxoglutarate + GABA <=> L-Glutamate + 4-Oxobutanoate in the cytosol. 4-Aminobutanoate:2-oxoglutarate aminotransferase (EC 2.6.1.19), encoded by TBhypo680_CDS_743.
- H2O + NAD + L-Glutamate <=> NADH + NH3 + 2-Oxoglutarate + H+ in the cytosol. L-Glutamate:NAD+ oxidoreductase (deaminating) (EC 1.4.1.2, 1.4.1.3, 1.4.1.4), encoded by TBhypo680_CDS_1080.
- ATP + L-Aspartate + Citrulline <=> PPi + AMP + L-Argininosuccinate in the cytosol. L-Citrulline:L-aspartate ligase (AMP-forming) (EC 6.3.4.5), encoded by TBhypo680_CDS_462.
- H2O + NAD + L-Alanine <=> NADH + NH3 + Pyruvate + H+ in the cytosol. L-Alanine:NAD+ oxidoreductase (deaminating) (EC 1.4.1.1), encoded by TBhypo680_CDS_824.